Path2Models BMID000000141920: Vitamin B6 metabolism
Organism: Salmonella typhimurium (strain 14028s / SGSC 2262)
18 reactions and 17 genes.
The model assigns no subsystems; reactions are grouped by the KEGG pathway of their KEGG reaction, so a group may be only a fragment of its pathway. Arrows are two-way because the pipeline did not curate directions.

reaction | equation | compartment | EC | gene rule | PMID
MNXR4532_i: Pyridoxamine-5'-phosphate:oxygen oxidoreductase (deaminating) | H2O + pyridoxamine 5'-phosphate(1-) + dioxygen <-> NH4(+) + pyridoxal 5'-phosphate + hydrogen peroxide | intracellular | 1.4.3.5 | STM14_1746 or MetaCyc_GH9O_1870_MONOMER | -
MNXR14875_i: Pyridoxamine:oxygen oxidoreductase (deaminating) | H2O + dioxygen + pyridoxaminium(1+) <-> NH4(+) + hydrogen peroxide + pyridoxal | intracellular | 1.4.3.5 | STM14_1746 | -
MNXR4538_i: ATP:pyridoxal 5'-phosphotransferase | H(+) + pyridoxal 5'-phosphate + ADP <-> ATP + pyridoxal | intracellular | 2.7.1.35 | STM14_1748 or STM14_2993 or MetaCyc_GH9O_517_MONOMER | -
MNXR4540_i: Pyridoxine:oxygen oxidoreductase (deaminating) | dioxygen + pyridoxine <-> hydrogen peroxide + pyridoxal | intracellular | 1.1.3.12, 1.4.3.5 | STM14_1746 | -
MNXR6914_i: Pyridoxine:NADP+ 4-oxidoreductase | H(+) + pyridoxal + NADPH <-> pyridoxine + NADP(+) | intracellular | 1.1.1.65 | STM14_1746 | -
MNXR4539_i: ATP:pyridoxine 5'-phosphotransferase | H(+) + pyridoxine 5'-phosphate(2-) + ADP <-> ATP + pyridoxine | intracellular | 2.7.1.-, 2.7.1.35 | STM14_1748 or STM14_2993 or MetaCyc_GH9O_517_MONOMER | -
MNXR4141_i: pyridoxine-5'-phosphate phosphohydrolase | H2O + pyridoxine 5'-phosphate(2-) <-> pyridoxine + phosphate | intracellular | 3.1.3.74 | STM14_1748 or STM14_2993 | -
MNXR4543_i: pyridoxal-5'-phosphate phosphohydrolase | pyridoxal + phosphate <-> pyridoxal 5'-phosphate + H2O | intracellular | 3.1.3.74 | STM14_1748 or STM14_2993 | -
MNXR4138_i: Pyridoxine 5-phosphate:oxygen oxidoreductase | dioxygen + pyridoxine 5'-phosphate(2-) <-> pyridoxal 5'-phosphate + hydrogen peroxide | intracellular | 1.4.3.5 | STM14_1746 or MetaCyc_GH9O_1870_MONOMER | -
MNXR4534_i: ATP:pyridoxal 5'-phosphotransferase | H(+) + pyridoxamine 5'-phosphate(1-) + ADP <-> ATP + pyridoxaminium(1+) | intracellular | 2.7.1.35 | STM14_1748 or STM14_2993 or MetaCyc_GH9O_517_MONOMER or MetaCyc_GH9O_1868_MONOMER | -
MNXR3064_i: pyridoxamine-5'-phosphate phosphohydrolase | H2O + pyridoxamine 5'-phosphate(1-) <-> pyridoxaminium(1+) + phosphate | intracellular | 3.1.3.74 | STM14_1748 or STM14_2993 | -
MNXR8716_i: pyridoxine 5'-phosphate synthase | H(+) + 2 H2O + pyridoxine 5'-phosphate(2-) + phosphate <-> 3-ammonio-2-oxopropyl phosphate(1-) + 1-deoxy-D-xylulose 5-phosphate(2-) | intracellular | 2.6.99.2 | STM14_3158 or MetaCyc_GH9O_346_MONOMER | -
MNXR60406_i: R07406 | 2 H(+) + (2S)-2-amino-3-oxo-4-(phosphonatooxy)butanoate <-> 3-ammonio-2-oxopropyl phosphate(1-) + CO(2) | intracellular | 1.1.1.262 | - | -
MNXR239_i: O-Phospho-4-hydroxy-L-threonine phospho-lyase (adding water) | H2O + 4-(phosphonooxy)-L-threonine <-> 4-hydroxy-L-threonine + phosphate | intracellular | 4.2.3.1 | STM14_0004 | -
MNXR56517_i: NAD-dependent threonine 4-phosphate dehydrogenase | 2 H(+) + NADH(2-) + (2S)-2-amino-3-oxo-4-(phosphonatooxy)butanoate <-> 4-(phosphonooxy)-L-threonine + NAD(+) | intracellular | 1.1.1.262 | STM14_0110 or STM14_0195 | -
MNXR4160_i: 4-phospho-D-erythronate:NAD+ 2-oxidoreductase | H(+) + NADH(2-) + (R)-3-hydroxy-2-oxo-4-(phosphonatoooxy)butanoate <-> 4-O-phosphonato-D-erythronate(3-) + NAD(+) | intracellular | 1.1.1.290 | STM14_2918 or MetaCyc_GH9O_598_MONOMER | -
MNXR1822_i: D-erythrose 4-phosphate:NAD+ oxidoreductase | H2O + D-erythrose 4-phosphate(2-) + NAD(+) <-> 2 H(+) + NADH(2-) + 4-O-phosphonato-D-erythronate(3-) | intracellular | 1.2.1.72 | STM14_3710 or MetaCyc_GH9O_3818_MONOMER | -
MNXR32039_i: O-Phospho-4-hydroxy-L-threonine:2-oxoglutarate aminotransferase | 2-oxoglutarate + 4-(phosphonooxy)-L-threonine <-> (R)-3-hydroxy-2-oxo-4-(phosphonatoooxy)butanoate + L-glutamate | intracellular | 2.6.1.52 | STM14_1105 or MetaCyc_GH9O_2536_MONOMER | -